Rhizobium_leguminosarum_bv._viciae_3841_SEED_model (yw595/SEED): Isoleucine degradation
Organism: Rhizobium johnstonii 3841
9 reactions and 20 genes.

reaction | equation | compartment | EC | gene rule | PMID
L-Isoleucine:2-oxoglutarate aminotransferase | 2-Oxoglutarate + L-Isoleucine ⇌ L-Glutamate + 3MOP | cytosol | 2.6.1.42 | (peg.1383) or (peg.3306) | -
rxn07434 | TPP + H+ + 3MOP → CO2 + 2-Methyl-1-hydroxybutyl-TPP | cytosol | 1.2.4.4 | peg.6798 and peg.6799 | -
rxn07435 | Lipoamide + 2-Methyl-1-hydroxybutyl-TPP ⇌ TPP + S-(2-Methylbutanoyl)-dihydrolipoamide-E | cytosol | 1.2.4.4 | peg.6798 and peg.6799 | -
(S)-2-methylbutanoyl-CoA:enzyme N6-(dihydrolipoyl)lysine | Dihydrolipoamide + 2-Methylbutyryl-CoA ⇌ CoA + S-(2-Methylbutanoyl)-dihydrolipoamide-E | cytosol | 2.3.1.168 | peg.6800 | -
(2S,3S)-3-hydroxy-2-methylbutanoyl-CoA:NAD+ oxidoreductase | NAD + 2-methyl-3-hydroxy-butyryl-CoA ⇌ NADH + H+ + 2-Methylacetoacetyl-CoA | cytosol | 1.1.1.35 | peg.4459 | -
Propanoyl-CoA:acetyl-CoA C-acyltransferase | Acetyl-CoA + Propionyl-CoA ⇌ CoA + 2-Methylacetoacetyl-CoA | cytosol | 2.3.1.16 | (peg.4760) or (peg.6076) or (peg.633) | -
(2S,3S)-3-Hydroxy-2-methylbutanoyl-CoA hydro-liase | 2-methyl-3-hydroxy-butyryl-CoA ⇌ H2O + Tiglyl-CoA | cytosol | 4.2.1.17 | (peg.1018) or (peg.1939) or (peg.5122) or (peg.5781) or (peg.635) | -
Dihydrolipoamide:NAD+ oxidoreductase | NAD + Dihydrolipoamide ⇌ NADH + H+ + Lipoamide | cytosol | 1.8.1.4 | (peg.2327) or (peg.4570) or (peg.6801) | -
(S)-2-methylbutanoyl-CoA:oxygen 2,3-oxidoreductase | O2 + 2 2-Methylbutyryl-CoA → 2 H2O + 2 Tiglyl-CoA | cytosol | 1.3.99.2 | (peg.6791) or (peg.6797) or (peg.6870) | -

Genes: peg.1383, peg.3306, peg.4459, peg.4760, peg.6076, peg.633, peg.6798, peg.6799, peg.6800, peg.1018, peg.1939, peg.5122, peg.5781, peg.635, peg.2327, peg.4570, peg.6801, peg.6791, peg.6797, peg.6870